One subsystem of AGORA 1.03 Microbacterium gubbeenense DSM 15944, a genome-scale metabolic model of Microbacterium gubbeenense DSM 15944: 11 reactions and 13 genes.

- N6-(1,2-Dicarboxyethyl)-AMP ⇌ AMP + Fumarate in the cytosol. adenylsuccinate lyase (EC 4.3.2.2), encoded by g.207197.CDS.2329 or g.207197.CDS.2329.
- (S)-2-[5-Amino-1-(5-phospho-D-ribosyl)imidazole-4-carboxamido]succinate ⇌ 5-Amino-1-(5-Phospho-D-ribosyl)imidazole-4-carboxamide + Fumarate in the cytosol. adenylosuccinate lyase (EC 4.3.2.2), encoded by g.207197.CDS.2329 or g.207197.CDS.2329.
- 10-Formyltetrahydrofolate + 5-Amino-1-(5-Phospho-D-ribosyl)imidazole-4-carboxamide ⇌ 5-Formamido-1-(5-phospho-D-ribosyl)imidazole-4-carboxamide + 5,6,7,8-Tetrahydrofolate in the cytosol. Phosphoribosylaminoimidazolecarboxamide Formyltransferase (EC 2.1.2.3), encoded by g.207197.CDS.186 and g.207197.CDS.186.
- H2O + IMP ⇌ 5-Formamido-1-(5-phospho-D-ribosyl)imidazole-4-carboxamide in the cytosol. IMP Cyclohydrolase (EC 2.1.2.3, 3.5.4.10), encoded by g.207197.CDS.186 and g.207197.CDS.186.
- L-glutamine + H2O + 5-Phospho-alpha-D-ribose 1-diphosphate → L-glutamate(1-) + Diphosphate + 5-Phospho-beta-D-ribosylamine in the cytosol. Glutamine Phosphoribosyldiphosphate Amidotransferase (EC 2.4.2.14), encoded by g.207197.CDS.725 or g.207197.CDS.875.
- ATP + Glycine + 5-Phospho-beta-D-ribosylamine → ADP + N1-(5-Phospho-D-ribosyl)glycinamide + H+ + phosphate in the cytosol. phosphoribosylglycinamide synthetase, encoded by g.207197.CDS.82.
- 10-Formyltetrahydrofolate + N1-(5-Phospho-D-ribosyl)glycinamide → N2-Formyl-N1-(5-phospho-D-ribosyl)glycinamide + H+ + 5,6,7,8-Tetrahydrofolate in the cytosol. phosphoribosylglycinamide formyltransferase, irreversible, encoded by g.207197.CDS.47 or g.207197.CDS.47.
- ATP + N2-Formyl-N1-(5-phospho-D-ribosyl)glycinamide + L-glutamine + H2O → ADP + 2-(Formamido)-N1-(5-phospho-D-ribosyl)acetamidine + L-glutamate(1-) + H+ + phosphate in the cytosol. Phosphoribosylformylglycinamidine Synthase (EC 6.3.5.3), encoded by g.207197.CDS.792 and g.207197.CDS.806 and g.207197.CDS.265.
- ATP + 2-(Formamido)-N1-(5-phospho-D-ribosyl)acetamidine → ADP + 5-amino-1-(5-phospho-D-ribosyl)imidazole + 2 H+ + phosphate in the cytosol. phosphoribosylaminoimidazole synthase (EC 6.3.3.1), encoded by g.207197.CDS.592 or g.207197.CDS.592.
- 5-amino-1-(5-phospho-D-ribosyl)imidazole + ATP + Bicarbonate → 5-amino-1-(5-phospho-D-ribosyl)imidazole-4-carboxylate + ADP + H+ + phosphate in the cytosol. Phosphoribosylaminoimidazole carboxylase, encoded by g.207197.CDS.1344 and g.207197.CDS.1794.
- 5-amino-1-(5-phospho-D-ribosyl)imidazole-4-carboxylate + L-aspartate(1-) + ATP → (S)-2-[5-Amino-1-(5-phospho-D-ribosyl)imidazole-4-carboxamido]succinate + ADP + H+ + phosphate in the cytosol. phosphoribosylaminoimidazolesuccinocarboxamide synthase (EC 6.3.2.6), encoded by g.207197.CDS.1860 or g.207197.CDS.592.

Subsystem: Purine synthesis